ECOR71_model (tsuruubi/ECORMA): Amino acids and related molecules
Organism: an organism or community that the file does not name
3 reactions and 1 gene.
The model file names no subsystems; reactions are grouped by the subsystem or pathway that their identifiers have in BiGG, VMH, KEGG or MetaCyc, so a group may be only a fragment of its pathway.

1. L methionine R oxide reductase  trdrd
   L methionine R oxide + Reduced thioredoxin → H2O + L-Methionine + Oxidized thioredoxin  (cytosol)
   MetaNetX MNXR101485

2. L methionine S oxide reductase  trdrd, EC 1.8.4.13, 1.8.4.14
   L Methionine S oxide + Reduced thioredoxin → H2O + L-Methionine + Oxidized thioredoxin  (cytosol)
   KEGG R02025; MetaNetX MNXR101484

3. Ornithine carbamoyltransferase, EC 2.1.3.3
   Carbamoyl phosphate + L Ornithine ⇌ L-Citrulline + H+ + Phosphate  (cytosol)
   Genes: ECOR71_cds_0265
   Rhea 19513, 19514; KEGG R01398; MetaNetX MNXR102137